Lipopolysaccharide biosynthesis - Yersinia pseudotuberculosis PB1/+ (serotype 1B)
KEGG pathway ypb00540
Organism: Yersinia pseudotuberculosis PB1/+ (serotype 1B) (Prokaryotes > Bacteria > Enterobacteria > Yersinia)
Projected from a reference pathway through KEGG orthologs, so not all of it need apply to this organism.
Class: Metabolism > Glycan biosynthesis and metabolism

Lipopolysaccharide (LPS) is the major component of the outer membrane of Gram-negative bacteria consisting of three domains: a hydrophobic anchor called lipid A, a non-repeating core oligosaccharide (OS) and a repetitive glycan polymer called O-antigen or O-polysaccharide (O-PS). The enzymes for the biosynthesis of lipid A are well conserved among Gram-negative bacterial species. The core OS connecting lipid A with O-antigen is divided into inner and outer parts. Five core types, K-12 and R1-R4, are identified in Escherichia coli, with the common inner part composed of Kdo (ketodeoxyoctulosonic acid) and Hep (heptose) residues and the outer part made of various sugar residues. O-antigen is the most variable part used for serotyping of pathogenic Escherichia coli, where about 170 types are known. All three domains are involved in toxicity, pathogenicity, antimicrobial resistance and other activities.

KDO2-lipid A biosynthesis, Raetz pathway, LpxL-LpxM type (module M00060, complete in this genome):
(1) UDP-N-acetyl-alpha-D-glucosamine => UDP-3-O-(3-hydroxytetradecanoyl)-N-acetylglucosamine. (3R)-3-Hydroxytetradecanoyl-[acyl-carrier protein] + UDP-N-acetyl-alpha-D-glucosamine <=> Acyl-carrier protein + UDP-3-O-(3-hydroxytetradecanoyl)-N-acetylglucosamine (R04567, EC 2.3.1.129). Catalysed by UDP-N-acetylglucosamine acyltransferase: YPTS_3111.
(2) UDP-3-O-(3-hydroxytetradecanoyl)-N-acetylglucosamine => UDP-3-O-(3-hydroxytetradecanoyl)-D-glucosamine. UDP-3-O-(3-hydroxytetradecanoyl)-N-acetylglucosamine + H2O <=> UDP-3-O-(3-hydroxytetradecanoyl)-D-glucosamine + Acetate (R04587, EC 3.5.1.108). Catalysed by UDP-3-O-[3-hydroxymyristoyl] N-acetylglucosamine deacetylase: YPTS_0721.
(3) UDP-3-O-(3-hydroxytetradecanoyl)-D-glucosamine => UDP-2,3-bis(3-hydroxytetradecanoyl)glucosamine. UDP-3-O-(3-hydroxytetradecanoyl)-D-glucosamine + (3R)-3-Hydroxytetradecanoyl-[acyl-carrier protein] <=> UDP-2,3-bis(3-hydroxytetradecanoyl)glucosamine + Acyl-carrier protein (R04550, EC 2.3.1.191). Catalysed by UDP-3-O-[3-hydroxymyristoyl] glucosamine N-acyltransferase: YPTS_3113.
(4) UDP-2,3-bis(3-hydroxytetradecanoyl)glucosamine => Lipid X. UDP-2,3-bis(3-hydroxytetradecanoyl)glucosamine + H2O <=> UMP + Lipid X (R04549, EC 3.6.1.54). Catalysed by UDP-2,3-diacylglucosamine hydrolase: YPTS_1081.
(5) UDP-2,3-bis(3-hydroxytetradecanoyl)glucosamine + Lipid X => Lipid A disaccharide. UDP-2,3-bis(3-hydroxytetradecanoyl)glucosamine + Lipid X <=> UDP + Lipid A disaccharide (R04606, EC 2.4.1.182). Catalysed by lipid-A-disaccharide synthase: YPTS_3110.
(6) Lipid A disaccharide => 2,3,2'3'-Tetrakis(3-hydroxytetradecanoyl)-D-glucosaminyl-1,6-beta-D-glucosamine 1,4'-bisphosphate. ATP + Lipid A disaccharide <=> ADP + 2,3,2'3'-Tetrakis(3-hydroxytetradecanoyl)-D-glucosaminyl-1,6-beta-D-glucosamine 1,4'-bisphosphate (R04657, EC 2.7.1.130). Catalysed by tetraacyldisaccharide 4'-kinase: YPTS_1523.
(7) 2,3,2'3'-Tetrakis(3-hydroxytetradecanoyl)-D-glucosaminyl-1,6-beta-D-glucosamine 1,4'-bisphosphate => 3-Deoxy-D-manno-octulosonyl-lipid IV(A). 2,3,2'3'-Tetrakis(3-hydroxytetradecanoyl)-D-glucosaminyl-1,6-beta-D-glucosamine 1,4'-bisphosphate + CMP-3-deoxy-D-manno-octulosonate <=> 3-Deoxy-D-manno-octulosonyl-lipid IV(A) + CMP (R04658, EC 2.4.99.12). Catalysed by 3-deoxy-D-manno-octulosonic-acid transferase: YPTS_0054.
(8) 3-Deoxy-D-manno-octulosonyl-lipid IV(A) => KDO2-lipid IVA. 3-Deoxy-D-manno-octulosonyl-lipid IV(A) + CMP-3-deoxy-D-manno-octulosonate <=> KDO2-lipid IVA + CMP (R05074, EC 2.4.99.13). Catalysed by 3-deoxy-D-manno-octulosonic-acid transferase: YPTS_0054.
(9) KDO2-lipid IVA => Lauroyl-KDO2-lipid IV(A). Dodecanoyl-[acyl-carrier protein] + KDO2-lipid IVA <=> Lauroyl-KDO2-lipid IV(A) + Acyl-carrier protein (R05146, EC 2.3.1.241). Catalysed by Kdo2-lipid IVA lauroyltransferase/acyltransferase: YPTS_2582.
(10) Lauroyl-KDO2-lipid IV(A) => KDO2-lipid A. Tetradecanoyl-[acp] + Lauroyl-KDO2-lipid IV(A) <=> KDO2-lipid A + Acyl-carrier protein (R05075, EC 2.3.1.243). Catalysed by lauroyl-Kdo2-lipid IVA myristoyltransferase: YPTS_2105.

Further reactions:
1-Dephospho-KDO2-lipid A => 1-PEtN-KDO2-lipid A. Phosphatidylethanolamine + 1-Dephospho-KDO2-lipid A <=> Diacylglycerol + 1-PEtN-KDO2-lipid A (R12202, EC 2.7.8.43). Catalysed by lipid A ethanolaminephosphotransferase: YPTS_2364.
Undecaprenyl phosphate alpha-L-Ara4N + 2,3,2'3'-Tetrakis(3-hydroxytetradecanoyl)-D-glucosaminyl-1,6-beta-D-glucosamine 1,4'-bisphosphate => Lipid IIA. Undecaprenyl phosphate alpha-L-Ara4N + 2,3,2'3'-Tetrakis(3-hydroxytetradecanoyl)-D-glucosaminyl-1,6-beta-D-glucosamine 1,4'-bisphosphate <=> Lipid IIA + di-trans,poly-cis-Undecaprenyl phosphate (R09773, EC 2.4.2.43). Catalysed by 4-amino-4-deoxy-L-arabinose transferase: YPTS_2401.
Lipid IIA => Lipid IIB. Palmitoylphosphatidylcholine + Lipid IIA <=> 2-Acyl-sn-glycero-3-phosphocholine + Lipid IIB (R12206, EC 2.3.1.251). Catalysed by lipid IVA palmitoyltransferase: YPTS_1744.
2,3,2'3'-Tetrakis(3-hydroxytetradecanoyl)-D-glucosaminyl-1,6-beta-D-glucosamine 1,4'-bisphosphate => Lipid IVB. Palmitoylphosphatidylcholine + 2,3,2'3'-Tetrakis(3-hydroxytetradecanoyl)-D-glucosaminyl-1,6-beta-D-glucosamine 1,4'-bisphosphate <=> 2-Acyl-sn-glycero-3-phosphocholine + Lipid IVB (R12187, EC 2.3.1.251). Catalysed by lipid IVA palmitoyltransferase: YPTS_1744.
Undecaprenyl phosphate alpha-L-Ara4N + Lipid IVB => Lipid IIB. Undecaprenyl phosphate alpha-L-Ara4N + Lipid IVB <=> Lipid IIB + di-trans,poly-cis-Undecaprenyl phosphate (R12207, EC 2.4.2.43). Catalysed by 4-amino-4-deoxy-L-arabinose transferase: YPTS_2401.
Deacyl-lipid IVA => Deacyl-lipid IVB. Palmitoylphosphatidylcholine + Deacyl-lipid IVA <=> 2-Acyl-sn-glycero-3-phosphocholine + Deacyl-lipid IVB (R12200, EC 2.3.1.251). Catalysed by lipid IVA palmitoyltransferase: YPTS_1744.
KDO2-lipid IVA => (9Z)-Hexadec-9-enoyl-KDO2-lipid IV(A). Hexadecenoyl-[acyl-carrier protein] + KDO2-lipid IVA <=> (9Z)-Hexadec-9-enoyl-KDO2-lipid IV(A) + Acyl-carrier protein (R10906, EC 2.3.1.242). Catalysed by KDO2-lipid IV(A) palmitoleoyltransferase: YPTS_3787.
(9Z)-Hexadec-9-enoyl-KDO2-lipid IV(A) => Palmitoleoyl-myristoyl-KDO2-lipid A. Tetradecanoyl-[acp] + (9Z)-Hexadec-9-enoyl-KDO2-lipid IV(A) <=> Palmitoleoyl-myristoyl-KDO2-lipid A + Acyl-carrier protein (R12197, EC 2.3.1.243). Catalysed by lauroyl-Kdo2-lipid IVA myristoyltransferase: YPTS_2105.
Undecaprenyl phosphate alpha-L-Ara4N + KDO2-lipid A => alpha-Kdo-(2->4)-alpha-Kdo-(2->6)-[4-P-L-Ara4N]-lipid A. KDO2-lipid A + Undecaprenyl phosphate alpha-L-Ara4N <=> alpha-Kdo-(2->4)-alpha-Kdo-(2->6)-[4-P-L-Ara4N]-lipid A + di-trans,poly-cis-Undecaprenyl phosphate (R09781, EC 2.4.2.43). Catalysed by 4-amino-4-deoxy-L-arabinose transferase: YPTS_2401.
KDO2-lipid A => KDO2-lipid A 1-diphosphate. di-trans,poly-cis-Undecaprenyl diphosphate + KDO2-lipid A <=> di-trans,poly-cis-Undecaprenyl phosphate + KDO2-lipid A 1-diphosphate (R11186, EC 2.7.4.29). Catalysed by Kdo2-lipid A phosphotransferase: YPTS_1402.
KDO2-lipid A => PEtN-KDO2-lipid A. Phosphatidylethanolamine + KDO2-lipid A <=> 1,2-Diacyl-sn-glycerol + PEtN-KDO2-lipid A (R11204, EC 2.7.8.42). Catalysed by KDO II ethanolaminephosphotransferase: YPTS_4066.
KDO2-lipid A => KDO2-lipid A 1-(2-aminoethyl diphosphate). Phosphatidylethanolamine + KDO2-lipid A <=> Diacylglycerol + KDO2-lipid A 1-(2-aminoethyl diphosphate) (R11555, EC 2.7.8.43). Catalysed by lipid A ethanolaminephosphotransferase: YPTS_2364.
KDO2-lipid A 1-(2-aminoethyl diphosphate) => KDO2-lipid A 1,4'-bis(2-aminoethyl diphosphate). Phosphatidylethanolamine + KDO2-lipid A 1-(2-aminoethyl diphosphate) <=> Diacylglycerol + KDO2-lipid A 1,4'-bis(2-aminoethyl diphosphate) (R11557, EC 2.7.8.43). Catalysed by lipid A ethanolaminephosphotransferase: YPTS_2364.
KDO2-lipid A => C16-KDO2-lipid A. Palmitoylphosphatidylcholine + KDO2-lipid A <=> 2-Acyl-sn-glycero-3-phosphocholine + C16-KDO2-lipid A (R12211, EC 2.3.1.251). Catalysed by lipid IVA palmitoyltransferase: YPTS_1744.
Octadecanoyl-[acyl-carrier protein] + H. pylori KDO2-lipid IVA <=> Stearoyl-KDO2-lipid IVA + Acyl-carrier protein (R12193, EC 2.3.1.-). Catalysed by Kdo2-lipid IVA lauroyltransferase/acyltransferase: YPTS_2582.
3-Deoxy-D-manno-octulosonyl-lipid IV(A) + CMP-3-deoxy-D-manno-octulosonate <=> Di[3-deoxy-D-manno-octulosonyl]-lipid IV(A) + CMP (R06285, EC 2.4.99.13). Catalysed by 3-deoxy-D-manno-octulosonic-acid transferase: YPTS_0054.

Other genes on the map:
YPTS_0055: lipopolysaccharide heptosyltransferase I [K02841; EC 2.4.99.23]
YPTS_0056: lipopolysaccharide heptosyltransferase II [K02843; EC 2.4.99.24]
YPTS_0579: lipopolysaccharide heptosyltransferase III [K02849; EC 2.4.99.25]

Modules complete in this genome:
KDO2-lipid A biosynthesis, Raetz pathway, LpxL-LpxM type (M00060)
